One subsystem of Rhodosporidium toruloides-GEM_v1.3.0 (ranaabarghout/kinGEMs), a genome-scale metabolic model of Rhodotorula toruloides NP11: 4 reactions and 4 genes.
The model file names no subsystems; reactions are grouped by the subsystem or pathway that their identifiers have in BiGG, VMH, KEGG or MetaCyc, so a group may be only a fragment of its pathway.

reaction | equation | compartment | EC | gene rule | PMID
4-aminobenzoate synthase | 4-amino-4-deoxychorismate => 4-aminobenzoate + H+ + pyruvate | cytoplasm | 4.1.3.38 | RHTO_04877 | -
dihydroneopterin monophosphate dephosphorylase | 7,8-dihydroneopterin 3'-phosphate + H2O => 7,8-dihydroneopterin + phosphate | cytoplasm | 3.6.-.- | RHTO_08050 | -
pyridoxal kinase | ATP + pyridoxal => ADP + H+ + pyridoxal 5'-phosphate | cytoplasm | - | RHTO_07984 | -
D-ribulose 5-phosphate,D-glyceraldehyde 3-phosphate pyridoxal 5-phosphate-lyase | D-ribulose 5-phosphate + glyceraldehyde 3-phosphate + L-glutamine => H+ + 3 H2O + L-glutamate + phosphate + pyridoxal 5'-phosphate | cytoplasm | 3.5.1.2, 4.3.3.6 | RHTO_04321 | -

Subsystem: Cofactor and Prosthetic Group Biosynthesis